Fatty acid activation in an organism or community that the file does not name
Subsystem of SRR9220399.asm1 (Gibbons-Lab/2021_microbiome_course_data), a genome-scale metabolic model of an organism or community that the file does not name. It holds 7 reactions and 7 genes.
The model file names no subsystems; reactions are grouped by the subsystem or pathway that their identifiers have in BiGG, VMH, KEGG or MetaCyc, so a group may be only a fragment of its pathway.

reaction | equation | compartment | EC | gene rule | PMID
FACOAL160: Fatty acid  CoA ligase  hexadecanoate | ATP + Coenzyme A + Hexadecanoate (n-C16:0) -> AMP + Palmitoyl-CoA (n-C16:0CoA) + Diphosphate | cytosol | 6.2.1.3 | k141_182_39 or k141_186_20 or k141_245_96 or k141_275_9 or k141_51_25 or k141_95_17 | -
FACOAL161: Fatty acid  CoA ligase  hexadecenoate | ATP + Coenzyme A + Hexadecenoate (n-C16:1) -> AMP + Hexadecenoyl-CoA (n-C16:1CoA) + Diphosphate | cytosol | - | k141_186_20 or k141_245_96 or k141_275_9 or k141_51_25 or k141_95_17 | -
FACOAL180: Fatty acid  CoA ligase  octadecanoate | ATP + Coenzyme A + Octadecanoate (n-C18:0) -> AMP + Diphosphate + Stearoyl-CoA (n-C18:0CoA) | cytosol | 6.2.1.3 | k141_186_20 or k141_275_9 or k141_51_25 or k141_95_17 | -
FACOAL181: Fatty acid  CoA ligase  octadecenoate | ATP + Coenzyme A + Octadecenoate (n-C18:1) -> AMP + Octadecenoyl-CoA (n-C18:1CoA) + Diphosphate | cytosol | - | k141_182_39 or k141_186_20 or k141_245_96 or k141_275_9 or k141_51_25 or k141_69_45 or k141_95_17 | -
FACOAL1812: Fatty-acid--CoA ligase | ATP + Coenzyme A + Vaccenic acid -> AMP + Diphosphate + Vaccenyl coenzyme A | cytosol | - | k141_275_9 | -
FACOAL1821: Linoleic acid:CoA ligase (AMP-forming) | ATP + Coenzyme A + Linoleic acid (all cis C18:2) n-6 -> AMP + Linoleic coenzyme A + Diphosphate | cytosol | 6.2.1.3 | k141_186_20 or k141_275_9 or k141_51_25 or k141_95_17 | -
FACOAL80: Fatty-acid--CoA ligase (octanoate) | ATP + Coenzyme A + Octanoate (n-C8:0) -> AMP + Octanoyl-CoA (n-C8:0CoA) + Diphosphate | cytosol | 6.2.1.3 | k141_182_39 or k141_186_20 or k141_275_9 or k141_51_25 or k141_95_17 | -

Genes: k141_182_39, k141_186_20, k141_245_96, k141_275_9, k141_51_25, k141_95_17, k141_69_45